Reactions with no subsystem in an organism or community that the file does not name (part 1 of 3)
Subsystem of Chryseobacterium_0 (cgj-tang/MAMBO_MCMC_run), a genome-scale metabolic model of an organism or community that the file does not name. It holds 325 reactions and 246 genes.

- H2O + 2-Acyl-sn-glycero-3-phosphoglycerol octadec-11-enoyl <=> H+ + Glycerophosphoglycerol + octadecenoate in the cytosol_0. Lysophospholipase L2 (2-acylglycerophosphoglycerol, n-C18:1) (EC 3.1.1.5), encoded by (kb|g.1984.peg.1115) or (kb|g.1984.peg.5000).
- H2O + 1-Acyl-sn-glycero-3-phosphoglycerol hexadec-9-enoyl <=> H+ + Glycerophosphoglycerol + hexadecenoate in the cytosol_0. Lysophospholipase L1 (2-acylglycerophosphoglycerol, n-C16:1) (periplasm) (EC 3.1.1.5), encoded by (kb|g.1984.peg.1115) or (kb|g.1984.peg.5000).
- H2O + 1-Acyl-sn-glycero-3-phosphoglycerol octadec-11-enoyl <=> H+ + Glycerophosphoglycerol + octadecenoate in the cytosol_0. Lysophospholipase L1 (2-acylglycerophosphoglycerol, n-C18:1) (periplasm) (EC 3.1.1.5), encoded by (kb|g.1984.peg.1115) or (kb|g.1984.peg.5000).
- H2O + 1-Acyl-sn-glycero-3-phosphoglycerol tetradec-7-enoyl <=> H+ + Glycerophosphoglycerol + tetradecenoate in the cytosol_0. Lysophospholipase L1 (2-acylglycerophosphoglycerol, n-C14:1) (periplasm) (EC 3.1.1.5), encoded by (kb|g.1984.peg.1115) or (kb|g.1984.peg.5000).
- H2O + Glycerophosphoglycerol <=> Glycerol-3-phosphate + Glycerol in the cytosol_0. Glycerophosphodiester phosphodiesterase (Glycerophosphoglycerol) (EC 3.1.4.46), encoded by (kb|g.1984.peg.1068) or (kb|g.1984.peg.1550).
- H2O + 1-hexadec-9-enoyl-sn-glycerol 3-phosphate <=> H+ + Glycerol-3-phosphate + hexadecenoate in the cytosol_0. Lysophospholipase L1 (2-acylglycerophosphotidate, n-C16:1) (periplasm) (EC 3.1.1.5), encoded by (kb|g.1984.peg.1115) or (kb|g.1984.peg.5000).
- H2O + 2-octadec-11-enoyl-sn-glycerol 3-phosphate <=> H+ + Glycerol-3-phosphate + octadecenoate in the cytosol_0. Lysophospholipase L2 (2-acylglycerophosphotidate, n-C18:1) (EC 3.1.1.5), encoded by (kb|g.1984.peg.1115) or (kb|g.1984.peg.5000).
- H2O + 2-octadecanoyl-sn-glycerol 3-phosphate <=> H+ + Glycerol-3-phosphate + ocdca in the cytosol_0. Lysophospholipase L2 (2-acylglycerophosphotidate, n-C18:0) (EC 3.1.1.5), encoded by (kb|g.1984.peg.1115) or (kb|g.1984.peg.5000).
- H2O + 2-dodecanoyl-sn-glycerol 3-phosphate <=> H+ + Glycerol-3-phosphate + ddca in the cytosol_0. Lysophospholipase L2 (2-acylglycerophosphotidate, n-C12:0) (EC 3.1.1.5), encoded by (kb|g.1984.peg.1115) or (kb|g.1984.peg.5000).
- H2O + 1-hexadecanoyl-sn-glycerol 3-phosphate <=> H+ + Glycerol-3-phosphate + Palmitate in the cytosol_0. Lysophospholipase L1 (2-acylglycerophosphotidate, n-C16:0) (periplasm) (EC 3.1.1.5), encoded by (kb|g.1984.peg.1115) or (kb|g.1984.peg.5000).
- H2O + 2-hexadec-9-enoyl-sn-glycerol 3-phosphate <=> H+ + Glycerol-3-phosphate + hexadecenoate in the cytosol_0. Lysophospholipase L2 (2-acylglycerophosphotidate, n-C16:1) (EC 3.1.1.5), encoded by (kb|g.1984.peg.1115) or (kb|g.1984.peg.5000).
- H2O + 1-octadec-11-enoyl-sn-glycerol 3-phosphate <=> H+ + Glycerol-3-phosphate + octadecenoate in the cytosol_0. Lysophospholipase L1 (2-acylglycerophosphotidate, n-C18:1) (periplasm) (EC 3.1.1.5), encoded by (kb|g.1984.peg.1115) or (kb|g.1984.peg.5000).
- H2O + 2-tetradecanoyl-sn-glycerol 3-phosphate <=> H+ + Glycerol-3-phosphate + Myristic acid in the cytosol_0. Lysophospholipase L2 (2-acylglycerophosphotidate, n-C14:0) (EC 3.1.1.5), encoded by (kb|g.1984.peg.1115) or (kb|g.1984.peg.5000).
- H2O + 1-dodecanoyl-sn-glycerol 3-phosphate <=> H+ + Glycerol-3-phosphate + ddca in the cytosol_0. Lysophospholipase L1 (2-acylglycerophosphotidate, n-C12:0) (periplasm) (EC 3.1.1.5), encoded by (kb|g.1984.peg.1115) or (kb|g.1984.peg.5000).
- H2O + 1-octadecanoyl-sn-glycerol 3-phosphate <=> H+ + Glycerol-3-phosphate + ocdca in the cytosol_0. Lysophospholipase L1 (2-acylglycerophosphotidate, n-C18:0) (periplasm) (EC 3.1.1.5), encoded by (kb|g.1984.peg.1115) or (kb|g.1984.peg.5000).
- H2O + 2-hexadecanoyl-sn-glycerol 3-phosphate <=> H+ + Glycerol-3-phosphate + Palmitate in the cytosol_0. Lysophospholipase L2 (2-acylglycerophosphotidate, n-C16:0) (EC 3.1.1.5), encoded by (kb|g.1984.peg.1115) or (kb|g.1984.peg.5000).
- H2O + 1-tetradecanoyl-sn-glycerol 3-phosphate <=> H+ + Glycerol-3-phosphate + Myristic acid in the cytosol_0. Lysophospholipase L1 (2-acylglycerophosphotidate, n-C14:0) (periplasm) (EC 3.1.1.5), encoded by (kb|g.1984.peg.1115) or (kb|g.1984.peg.5000).
- Glycerol-3-phosphate + CDP-1,2-diisoheptadecanoylglycerol => CMP + Diisoheptadecanoylphosphatidylglycerophosphate in the cytosol_0. isoheptadecanoyl-CDPdiacylglycerol:sn-glycerol-3-phosphate 3-phosphatidyltransferase (EC 2.7.8.5), encoded by unknown gene.
- H2O + Diisoheptadecanoylphosphatidylglycerophosphate => Phosphate + H+ + Diisoheptadecanoylphosphatidylglycerol in the cytosol_0. isoheptadecanoyl-Phosphatidylglycerophosphate phosphohydrolase (EC 3.1.3.27), encoded by unknown gene.
- 2 Diisoheptadecanoylphosphatidylglycerol => Glycerol + Isoheptadecanoylcardiolipin (B. subtilis) in the cytosol_0. isoheptadecanoyl-cardiolipin synthase, encoded by unknown gene.
- 35.5403 H2O + 40.1102 ATP + 0.00309647 NAD + 0.00309647 NADP + 0.00309647 CoA + 0.00309647 FAD + 0.00309647 Pyridoxal phosphate + 0.00309647 S-Adenosyl-L-methionine + 0.219088 L-Glutamate + 0.00309647 Heme + 0.00309647 Mn2+ + 0.50987 Glycine + 0.00309647 Zn2+ + 0.427934 L-Alanine + 0.135407 GTP + 0.285438 L-Lysine + 0.200831 L-Aspartate + 0.00309647 GSH + 0.00309647 Sulfate + 0.246697 L-Arginine + 0.0841036 CTP + 0.219088 L-Glutamine + 0.179456 L-Serine + 0.00309647 TPP + 0.00309647 Cu2+ + 0.127801 L-Methionine + 0.0908319 UTP + 0.00309647 Ca2+ + 0.0472019 L-Tryptophan + 0.154519 L-Phenylalanine + 0.120677 L-Tyrosine + 0.0761465 L-Cysteine + 0.00309647 Tetrahydrofolate + 0.00309647 Cl- + 0.375389 L-Leucine + 0.0202902 dATP + 0.00309647 Putrescine + 0.0792636 L-Histidine + 0.184355 L-Proline + 0.200831 L-Asparagine + 0.00309647 Co2+ + 0.352233 L-Valine + 0.211073 L-Threonine + 0.00309647 Calomide + 0.00309647 10-Formyltetrahydrofolate + 0.00309647 K+ + 0.00309647 Riboflavin + 0.0117555 dGTP + 0.00309647 Mg + 0.00309647 Spermidine + 0.241799 L-Isoleucine + 0.00309647 5-Methyltetrahydrofolate + 0.0117555 dCTP + 0.0202902 TTP + 0.00309647 Siroheme + 0.0250106 Bactoprenyl diphosphate + 0.00309647 Fe2+ + 0.00309647 fe3 + 0.00309647 ACP + 0.00309647 2-Demethylmenaquinone 8 + 0.0250106 core oligosaccharide lipid A + 0.00309647 Menaquinone 8 + 0.010648 phosphatidylethanolamine dioctadecanoyl + 0.010648 Phosphatidylglycerol dioctadecanoyl + 0.00309647 Ubiquinone-8 + 0.0250106 Peptidoglycan polymer (n subunits) + 0.010648 Diisoheptadecanoylphosphatidylethanolamine + 0.010648 Dianteisoheptadecanoylphosphatidylethanolamine + 0.010648 Diisoheptadecanoylphosphatidylglycerol + 0.010648 Dianteisoheptadecanoylphosphatidylglycerol + 0.010648 Stearoylcardiolipin (B. subtilis) + 0.010648 Isoheptadecanoylcardiolipin (B. subtilis) + 0.010648 Anteisoheptadecanoylcardiolipin (B. subtilis) + Protein biosynthesis + DNA replication + RNA transcription => 40 ADP + 39.9969 Phosphate + 0.48461 PPi + 40 H+ + 0.00309647 Dimethylbenzimidazole + 0.00309647 Cobinamide + Biomass + 0.00309647 apo-ACP + 0.0250106 Peptidoglycan polymer (n-1 subunits) in the cytosol_0. GramNegativeBiomass auto biomass, no gene assigned.
- Undecaprenyl-diphospho-N-acetylmuramoyl--N-acetylglucosamine-L-ala-D-glu-meso-2-6-diaminopimeloyl-D-ala-D-ala + Peptidoglycan polymer (n-1 subunits) <=> Bactoprenyl diphosphate + Peptidoglycan polymer (n subunits) in the cytosol_0. Peptidoglycan subunit synthesis, encoded by kb|g.1984.peg.3346.
- Glycerol-3-phosphate + CDP-1,2-dianteisoheptadecanoylglycerol => CMP + Dianteisoheptadecanoylphosphatidylglycerophosphate in the cytosol_0. anteisoheptadecanoyl-CDPdiacylglycerol:sn-glycerol-3-phosphate 3-phosphatidyltransferase (EC 2.7.8.5), encoded by unknown gene.
- H2O + Dianteisoheptadecanoylphosphatidylglycerophosphate => Phosphate + H+ + Dianteisoheptadecanoylphosphatidylglycerol in the cytosol_0. anteisoheptadecanoyl-Phosphatidylglycerophosphate phosphohydrolase (EC 3.1.3.27), encoded by unknown gene.
- 2 Dianteisoheptadecanoylphosphatidylglycerol => Glycerol + Anteisoheptadecanoylcardiolipin (B. subtilis) in the cytosol_0. anteisoheptadecanoyl-cardiolipin synthase, encoded by unknown gene.
- Glycerol-3-phosphate + fa11coa => CoA + 1-isoheptadecanoyl-sn-glycerol 3-phosphate in the cytosol_0. isoheptadecanoyl-glycerol-3-phosphate O-acyltransferase (EC 2.3.1.15), encoded by unknown gene.
- fa11coa + 1-isoheptadecanoyl-sn-glycerol 3-phosphate => CoA + 1,2-diisoheptadecanoyl-sn-glycerol 3-phosphate in the cytosol_0. isoheptadecanoyl-1-acylglycerol-3-phosphate O-acyltransferase (EC 2.3.1.51), encoded by kb|g.1984.peg.4096.
- ATP + 1,2-Diisoheptadecanoyl-sn-glycerol <=> ADP + 1,2-diisoheptadecanoyl-sn-glycerol 3-phosphate in the cytosol_0. isoheptadecanoyl-Diacylglycerol kinase (EC 2.7.1.107), encoded by kb|g.1984.peg.4310.
- CTP + 1,2-diisoheptadecanoyl-sn-glycerol 3-phosphate <=> PPi + CDP-1,2-diisoheptadecanoylglycerol in the cytosol_0. isoheptadecanoyl-phosphatidate cytidylyltransferase (EC 2.7.7.41), encoded by kb|g.1984.peg.3247.
- L-Serine + CDP-1,2-diisoheptadecanoylglycerol => CMP + H+ + Diisoheptadecanoylphosphatidylserine in the cytosol_0. isoheptadecanoyl-CDPdiacylglycerol-serine O-phosphatidyltransferase (EC 2.7.8.8), encoded by kb|g.1984.peg.1233.
- 2 H+ + Diisoheptadecanoylphosphatidylserine <=> CO2 + Diisoheptadecanoylphosphatidylethanolamine in the cytosol_0. isoheptadecanoyl-phosphatidylserine decarboxylase (EC 4.1.1.65), encoded by kb|g.1984.peg.3663.
- Glycerol-3-phosphate + fa12coa => CoA + 1-anteisoheptadecanoyl-sn-glycerol 3-phosphate in the cytosol_0. anteisoheptadecanoyl-glycerol-3-phosphate O-acyltransferase (EC 2.3.1.15), encoded by unknown gene.
- fa12coa + 1-anteisoheptadecanoyl-sn-glycerol 3-phosphate => CoA + 1,2-dianteisoheptadecanoyl-sn-glycerol 3-phosphate in the cytosol_0. anteisoheptadecanoyl-1-acylglycerol-3-phosphate O-acyltransferase (EC 2.3.1.51), encoded by kb|g.1984.peg.4096.
- CTP + 1,2-dianteisoheptadecanoyl-sn-glycerol 3-phosphate <=> PPi + CDP-1,2-dianteisoheptadecanoylglycerol in the cytosol_0. anteisoheptadecanoyl-phosphatidate cytidylyltransferase (EC 2.7.7.41), encoded by kb|g.1984.peg.3247.
- L-Serine + CDP-1,2-dianteisoheptadecanoylglycerol => CMP + H+ + Dianteisoheptadecanoylphosphatidylserine in the cytosol_0. anteisoheptadecanoyl-CDPdiacylglycerol-serine O-phosphatidyltransferase (EC 2.7.8.8), encoded by kb|g.1984.peg.1233.
- 2 H+ + Dianteisoheptadecanoylphosphatidylserine <=> CO2 + Dianteisoheptadecanoylphosphatidylethanolamine in the cytosol_0. anteisoheptadecanoyl-phosphatidylserine decarboxylase (EC 4.1.1.65), encoded by kb|g.1984.peg.3663.
- ATP + 1,2-Dianteisoheptadecanoyl-sn-glycerol <=> ADP + 1,2-dianteisoheptadecanoyl-sn-glycerol 3-phosphate in the cytosol_0. anteisoheptadecanoyl-Diacylglycerol kinase (EC 2.7.1.107), encoded by kb|g.1984.peg.4310.
- H2O + 1-Acyl-sn-glycero-3-phosphoglycerol tetradecanoyl <=> H+ + Glycerophosphoglycerol + Myristic acid in the cytosol_0. Lysophospholipase L1 (2-acylglycerophosphoglycerol, n-C14:0) (periplasm) (EC 3.1.1.5), encoded by (kb|g.1984.peg.1115) or (kb|g.1984.peg.5000).
- H2O + 1-Acyl-sn-glycero-3-phosphoglycerol octadecanoyl <=> H+ + ocdca + Glycerophosphoglycerol in the cytosol_0. Lysophospholipase L1 (2-acylglycerophosphoglycerol, n-C18:0) (periplasm) (EC 3.1.1.5), encoded by (kb|g.1984.peg.1115) or (kb|g.1984.peg.5000).
- H2O + 2-Acyl-sn-glycero-3-phosphoglycerol octadecanoyl <=> H+ + ocdca + Glycerophosphoglycerol in the cytosol_0. Lysophospholipase L2 (2-acylglycerophosphoglycerol, n-C18:0) (EC 3.1.1.5), encoded by (kb|g.1984.peg.1115) or (kb|g.1984.peg.5000).
- H2O + 2-Acyl-sn-glycero-3-phosphoethanolamine (n-C18:0) <=> H+ + Glycerophosphoethanolamine + ocdca in the cytosol_0. Lysophospholipase L2 (2-acylglycerophosphoethanolamine, n-C18:0) (EC 3.1.1.5), encoded by (kb|g.1984.peg.1115) or (kb|g.1984.peg.5000).
- H2O + 1-Acyl-sn-glycero-3-phosphoethanolamine hexadec-9-enoyl <=> H+ + Glycerophosphoethanolamine + hexadecenoate in the cytosol_0. Lysophospholipase L1 (2-acylglycerophosphoethanolamine, n-C16:1) (periplasm) (EC 3.1.1.5), encoded by (kb|g.1984.peg.1115) or (kb|g.1984.peg.5000).
- H2O + L-2-Lysophosphatidylethanolamine <=> H+ + Glycerophosphoethanolamine + octadecenoate in the cytosol_0. Lysophospholipase L1 (2-acylglycerophosphoethanolamine, n-C18:1) (periplasm) (EC 3.1.1.5), encoded by (kb|g.1984.peg.1115) or (kb|g.1984.peg.5000).
- H2O + 2-Acyl-sn-glycero-3-phosphoethanolamine octadec-11-enoyl <=> H+ + Glycerophosphoethanolamine + octadecenoate in the cytosol_0. Lysophospholipase L2 (2-acylglycerophosphoethanolamine, n-C18:1) (EC 3.1.1.5), encoded by (kb|g.1984.peg.1115) or (kb|g.1984.peg.5000).
- H2O + 1-Acyl-sn-glycero-3-phosphoethanolamine dodecanoyl <=> H+ + Glycerophosphoethanolamine + ddca in the cytosol_0. Lysophospholipase L1 (2-acylglycerophosphoethanolamine, n-C12:0) (periplasm) (EC 3.1.1.5), encoded by (kb|g.1984.peg.1115) or (kb|g.1984.peg.5000).
- H2O + 1-Acyl-sn-glycero-3-phosphoethanolamine hexadecanoyl <=> H+ + Palmitate + Glycerophosphoethanolamine in the cytosol_0. Lysophospholipase L1 (2-acylglycerophosphoethanolamine, n-C16:0) (periplasm) (EC 3.1.1.5), encoded by (kb|g.1984.peg.1115) or (kb|g.1984.peg.5000).
- H2O + 2-Acyl-sn-glycero-3-phosphoethanolamine (n-C16:0) <=> H+ + Palmitate + Glycerophosphoethanolamine in the cytosol_0. Lysophospholipase L2 (2-acylglycerophosphoethanolamine, n-C16:0) (EC 3.1.1.5), encoded by (kb|g.1984.peg.1115) or (kb|g.1984.peg.5000).
- H2O + 2-Acyl-sn-glycero-3-phosphoglycerol hexadecanoyl <=> H+ + Palmitate + Glycerophosphoglycerol in the cytosol_0. Lysophospholipase L2 (2-acylglycerophosphoglycerol, n-C16:0) (EC 3.1.1.5), encoded by (kb|g.1984.peg.1115) or (kb|g.1984.peg.5000).
- H2O + 1-Acyl-sn-glycero-3-phosphoglycerol hexadecanoyl <=> H+ + Palmitate + Glycerophosphoglycerol in the cytosol_0. Lysophospholipase L1 (2-acylglycerophosphoglycerol, n-C16:0) (periplasm) (EC 3.1.1.5), encoded by (kb|g.1984.peg.1115) or (kb|g.1984.peg.5000).
- H2O + 1-Acyl-sn-glycero-3-phosphoglycerol dodecanoyl <=> H+ + ddca + Glycerophosphoglycerol in the cytosol_0. Lysophospholipase L1 (2-acylglycerophosphoglycerol, n-C12:0) (periplasm) (EC 3.1.1.5), encoded by (kb|g.1984.peg.1115) or (kb|g.1984.peg.5000).
- H2O + 2-Acyl-sn-glycero-3-phosphoethanolamine dodecanoyl <=> H+ + Glycerophosphoethanolamine + ddca in the cytosol_0. Lysophospholipase L2 (2-acylglycerophosphoethanolamine, n-C12:0) (EC 3.1.1.5), encoded by (kb|g.1984.peg.1115) or (kb|g.1984.peg.5000).
- H2O + 2-Acyl-sn-glycero-3-phosphoethanolamine hexadec-9-enoyl <=> H+ + Glycerophosphoethanolamine + hexadecenoate in the cytosol_0. Lysophospholipase L2 (2-acylglycerophosphoethanolamine, n-C16:1) (EC 3.1.1.5), encoded by (kb|g.1984.peg.1115) or (kb|g.1984.peg.5000).
- H2O + 1-Acyl-sn-glycero-3-phosphoethanolamine tetradec-7-enoyl <=> H+ + Glycerophosphoethanolamine + tetradecenoate in the cytosol_0. Lysophospholipase L1 (2-acylglycerophosphoethanolamine, n-C14:1) (periplasm) (EC 3.1.1.5), encoded by (kb|g.1984.peg.1115) or (kb|g.1984.peg.5000).
- H2O + 1-Acyl-sn-glycero-3-phosphoethanolamine tetradecanoyl <=> H+ + Glycerophosphoethanolamine + Myristic acid in the cytosol_0. Lysophospholipase L1 (2-acylglycerophosphoethanolamine, n-C14:0) (periplasm) (EC 3.1.1.5), encoded by (kb|g.1984.peg.1115) or (kb|g.1984.peg.5000).
- H2O + 2-Acyl-sn-glycero-3-phosphoethanolamine tetradecanoyl <=> H+ + Glycerophosphoethanolamine + Myristic acid in the cytosol_0. Lysophospholipase L2 (2-acylglycerophosphoethanolamine, n-C14:0) (EC 3.1.1.5), encoded by (kb|g.1984.peg.1115) or (kb|g.1984.peg.5000).
- H2O + 2-Acyl-sn-glycero-3-phosphoglycerol tetradecanoyl <=> H+ + Glycerophosphoglycerol + Myristic acid in the cytosol_0. Lysophospholipase L2 (2-acylglycerophosphoglycerol, n-C14:0) (EC 3.1.1.5), encoded by (kb|g.1984.peg.1115) or (kb|g.1984.peg.5000).
- H2O + 2-Acyl-sn-glycero-3-phosphoglycerol dodecanoyl <=> H+ + ddca + Glycerophosphoglycerol in the cytosol_0. Lysophospholipase L2 (2-acylglycerophosphoglycerol, n-C12:0) (EC 3.1.1.5), encoded by (kb|g.1984.peg.1115) or (kb|g.1984.peg.5000).
- H2O + 2-Acyl-sn-glycero-3-phosphoglycerol hexadec-9-enoyl <=> H+ + Glycerophosphoglycerol + hexadecenoate in the cytosol_0. Lysophospholipase L2 (2-acylglycerophosphoglycerol, n-C16:1) (EC 3.1.1.5), encoded by (kb|g.1984.peg.1115) or (kb|g.1984.peg.5000).
- ATP + CoA + H+ + hexadecenoate => PPi + AMP + Hexadecenoyl-CoA in the cytosol_0. fatty-acid--CoA ligase (hexadecenoate), peroxisomal, encoded by (kb|g.1984.peg.2924) or (kb|g.1984.peg.2673) or (kb|g.1984.peg.1790) or (kb|g.1984.peg.1823).
- ATP + CoA + H+ + octadecenoate => PPi + AMP + Octadecenoyl-CoA in the cytosol_0. fatty-acid--CoA ligase (octadecenoate), encoded by (kb|g.1984.peg.2924) or (kb|g.1984.peg.2673) or (kb|g.1984.peg.1790) or (kb|g.1984.peg.1823).
- H+ + ocdca + 2-Acyl-sn-glycero-3-phosphoglycerol octadecanoyl => H2O + Phosphatidylglycerol dioctadecanoyl in the cytosol_0. Phospholipase A1 (phosphatidylglycerol, n-C18:0) (periplasm) (EC 3.1.1.32), encoded by unknown gene.
- 2 Phosphatidylglycerol dioctadecanoyl => Glycerol + Stearoylcardiolipin (B. subtilis) in the cytosol_0. stearoyl-cardiolipin synthase, encoded by unknown gene.
- H2O + H+ + met-L-ala-L <=> L-Alanine + L-Methionine in the cytosol_0. aminopeptidase, encoded by ((kb|g.1984.peg.2793) or (kb|g.1984.peg.3481)) or (kb|g.1984.peg.989) or (kb|g.1984.peg.2503) or (kb|g.1984.peg.840) or (kb|g.1984.peg.840).
- H2O + ala-L-Thr-L <=> L-Alanine + L-Threonine in the cytosol_0. aminopeptidase, encoded by (kb|g.1984.peg.2503) or (kb|g.1984.peg.840) or (kb|g.1984.peg.840) or ((kb|g.1984.peg.2793) or (kb|g.1984.peg.3481)) or (kb|g.1984.peg.989).
- H2O + ala-L-glu-L <=> L-Glutamate + L-Alanine in the cytosol_0. aminopeptidase, encoded by (kb|g.1984.peg.2503) or (kb|g.1984.peg.840) or (kb|g.1984.peg.840) or ((kb|g.1984.peg.2793) or (kb|g.1984.peg.3481)) or (kb|g.1984.peg.989).
- L-Glutamate + H+ + L-3-Cyanoalanine => H2O + CO2 + gamma-Glutamyl-3-aminopropiononitrile in the cytosol_0. (5-Glutamyl)-peptide:amino-acid 5-glutamyltransferase (EC 2.3.2.2), encoded by kb|g.1984.peg.2388.
- H2O + gly-glu-L <=> L-Glutamate + Glycine in the cytosol_0. aminopeptidase, encoded by (kb|g.1984.peg.2503) or (kb|g.1984.peg.840) or (kb|g.1984.peg.840) or ((kb|g.1984.peg.2793) or (kb|g.1984.peg.3481)) or (kb|g.1984.peg.989).
- 2-Oxoglutarate + 4-Hydroxy-L-glutamate <=> L-Glutamate + 4-Hydroxy-2-oxoglutarate in the cytosol_0. 4-Hydroxy-L-glutamate:2-oxoglutarate aminotransferase (EC 2.6.1.23), encoded by (kb|g.1984.peg.4309) or (kb|g.1984.peg.1446) or (kb|g.1984.peg.1692) or (kb|g.1984.peg.439) or (kb|g.1984.peg.1744) or (kb|g.1984.peg.194) or (kb|g.1984.peg.831) or (kb|g.1984.peg.2878) or (kb|g.1984.peg.3593) or (kb|g.1984.peg.570).
- ATP + L-Glutamate + 10-Formyltetrahydrofolate => ADP + Phosphate + H+ + 10-Formyl-THF-L-glutamate in the cytosol_0. 10-Formyltetrahydrofolate:L-glutamate ligase (ADP-forming) (EC 6.3.2.12, 6.3.2.17), encoded by (kb|g.1984.peg.3417) and (kb|g.1984.peg.3417).
- H2O + gly-asp-L <=> Glycine + L-Aspartate in the cytosol_0. aminopeptidase (EC 3.4.13.18), encoded by (kb|g.1984.peg.2503) or (kb|g.1984.peg.840) or (kb|g.1984.peg.840) or ((kb|g.1984.peg.2793) or (kb|g.1984.peg.3481)) or (kb|g.1984.peg.989).
- H2O + Gly-Cys <=> Glycine + L-Cysteine in the cytosol_0. Gly-Cys aminopeptidase (EC 3.4.11.2), encoded by (kb|g.1984.peg.2503) or (kb|g.1984.peg.840) or (kb|g.1984.peg.840) or ((kb|g.1984.peg.2793) or (kb|g.1984.peg.3481)) or (kb|g.1984.peg.989).
- H2O + gly-asn-L <=> Glycine + L-Asparagine in the cytosol_0. aminopeptidase, encoded by (kb|g.1984.peg.2503) or (kb|g.1984.peg.840) or (kb|g.1984.peg.840) or ((kb|g.1984.peg.2793) or (kb|g.1984.peg.3481)) or (kb|g.1984.peg.989).
- H2O + Gly-Leu <=> Glycine + L-Leucine in the cytosol_0. Gly-Leu aminopeptidase (EC 3.4.11.2), encoded by (kb|g.1984.peg.2503) or (kb|g.1984.peg.840) or (kb|g.1984.peg.840) or ((kb|g.1984.peg.2793) or (kb|g.1984.peg.3481)) or (kb|g.1984.peg.989).
- H2O + L-alanylglycine <=> Glycine + L-Alanine in the cytosol_0. aminopeptidase (EC 3.4.13.18), encoded by (kb|g.1984.peg.2503) or (kb|g.1984.peg.840) or (kb|g.1984.peg.840) or ((kb|g.1984.peg.2793) or (kb|g.1984.peg.3481)) or (kb|g.1984.peg.989).
- H2O + Gly-Gln <=> Glycine + L-Glutamine in the cytosol_0. aminopeptidase (EC 3.4.13.18), encoded by (kb|g.1984.peg.2503) or (kb|g.1984.peg.840) or (kb|g.1984.peg.840) or ((kb|g.1984.peg.2793) or (kb|g.1984.peg.3481)) or (kb|g.1984.peg.989).
- H2O + Gly-Phe <=> Glycine + L-Phenylalanine in the cytosol_0. Gly-Phe aminopeptidase (EC 3.4.11.2), encoded by (kb|g.1984.peg.2503) or (kb|g.1984.peg.840) or (kb|g.1984.peg.840) or ((kb|g.1984.peg.2793) or (kb|g.1984.peg.3481)) or (kb|g.1984.peg.989).
- H2O + Gly-Tyr <=> Glycine + L-Tyrosine in the cytosol_0. Gly-Try aminopeptidase (EC 3.4.11.2), encoded by (kb|g.1984.peg.2503) or (kb|g.1984.peg.840) or (kb|g.1984.peg.840) or ((kb|g.1984.peg.2793) or (kb|g.1984.peg.3481)) or (kb|g.1984.peg.989).
- H2O + Gly-Met <=> Glycine + L-Methionine in the cytosol_0. aminopeptidase (EC 3.4.13.18), encoded by (kb|g.1984.peg.2503) or (kb|g.1984.peg.840) or (kb|g.1984.peg.840) or ((kb|g.1984.peg.2793) or (kb|g.1984.peg.3481)) or (kb|g.1984.peg.989).
- ATP + L-Tyrosine + L-Cysteine + 1-deoxy-D-xylulose5-phosphate => H2O + CO2 + PPi + AMP + L-Alanine + 4-Methyl-5--2-phosphoethyl-thiazole + 4-Hydroxy-benzylalcohol in the cytosol_0. thiazole phosphate synthesis, encoded by ((kb|g.1984.peg.4025) or (kb|g.1984.peg.1129) or (kb|g.1984.peg.440)) and (kb|g.1984.peg.4757) and ((kb|g.1984.peg.283) or (kb|g.1984.peg.1105)) and (kb|g.1984.peg.4118) and unknown genes.
- H2O + ala-L-asp-L <=> L-Alanine + L-Aspartate in the cytosol_0. aminopeptidase (EC 3.4.13.18), encoded by (kb|g.1984.peg.2503) or (kb|g.1984.peg.840) or (kb|g.1984.peg.840) or ((kb|g.1984.peg.2793) or (kb|g.1984.peg.3481)) or (kb|g.1984.peg.989).
- H2O + Ala-His <=> L-Alanine + L-Histidine in the cytosol_0. aminopeptidase (EC 3.4.13.18), encoded by (kb|g.1984.peg.2503) or (kb|g.1984.peg.840) or (kb|g.1984.peg.840) or ((kb|g.1984.peg.2793) or (kb|g.1984.peg.3481)) or (kb|g.1984.peg.989).
- H2O + Ala-Gln <=> L-Alanine + L-Glutamine in the cytosol_0. aminopeptidase (EC 3.4.13.18), encoded by (kb|g.1984.peg.2503) or (kb|g.1984.peg.840) or (kb|g.1984.peg.840) or ((kb|g.1984.peg.2793) or (kb|g.1984.peg.3481)) or (kb|g.1984.peg.989).
- H2O + LACT <=> D-Glucose + Galactose in the cytosol_0. Lactose galactohydrolase (EC 3.2.1.108, 3.2.1.23), encoded by kb|g.1984.peg.3718.
- Maltose + Maltohexaose <=> D-Glucose + Maltoheptaose in the cytosol_0. Amylomaltase (maltohexaose) (EC 2.4.1.25), encoded by kb|g.1984.peg.4455.
- H2O + alpha-Methyl-D-glucoside <=> D-Glucose + Methanol in the cytosol_0. beta-glucosidase (methyl-alpha-D-glucoside) (EC 3.2.1.21), encoded by (kb|g.1984.peg.1868) or (kb|g.1984.peg.95) or (kb|g.1984.peg.1428) or (kb|g.1984.peg.4427) or (kb|g.1984.peg.2587).
- D-Glucose <=> D-Fructose in the cytosol_0. xylose isomerase (EC 5.3.1.5), encoded by kb|g.1984.peg.11.
- ATP + D-Fructose <=> ADP + D-fructose-6-phosphate in the cytosol_0. ATP:D-fructose 6-phosphotransferase (EC 2.7.1.1, 2.7.1.4), encoded by kb|g.1984.peg.624.
- D-glucose-6-phosphate <=> D-fructose-6-phosphate in the cytosol_0. D-Glucose-6-phosphate ketol-isomerase (EC 5.3.1.9), encoded by kb|g.1984.peg.4316.
- H2O + beta-Methylglucoside <=> D-Glucose + Methanol in the cytosol_0. beta-glucosidase (EC 3.2.1.21), encoded by (kb|g.1984.peg.1868) or (kb|g.1984.peg.95) or (kb|g.1984.peg.1428) or (kb|g.1984.peg.4427) or (kb|g.1984.peg.2587).
- O2 + 2 Isobutyryl-CoA => 2 H2O + 2 Methacrylyl-CoA in the cytosol_0. 2-Methylpropanoyl-CoA:oxygen 2,3-oxidoreductase (EC 1.3.99.2), encoded by kb|g.1984.peg.2050.
- H2O + NAD + Glyoxalate <=> NADH + 2 H+ + Oxalate in the cytosol_0. aldehyde dehydrogenase (glyoxylate, NAD), encoded by kb|g.1984.peg.1792.
- ATP + H2CO3 + AIR => ADP + Phosphate + H+ + 5'-Phosphoribosyl-4-carboxy-5-aminoimidazole in the cytosol_0. NCAIR synthetase and NCAIR mutase, encoded by (kb|g.1984.peg.2375) and (kb|g.1984.peg.2670).
- NADH + H+ + (2E)-Octenoyl-CoA => NAD + Octanoyl-CoA in the cytosol_0. acyl-CoA dehydrogenase (octanoyl-CoA), encoded by (kb|g.1984.peg.1349) or (kb|g.1984.peg.2553).
- ATP + 1,2-Diacyl-sn-glycerol dihexadecanoyl <=> ADP + 1,2-dihexadecanoyl-sn-glycerol 3-phosphate in the cytosol_0. diacylglycerol kinase (n-C16:0) (EC 2.7.1.107), encoded by kb|g.1984.peg.4310.
- CTP + 1,2-dihexadecanoyl-sn-glycerol 3-phosphate <=> PPi + CDP-1,2-dihexadecanoylglycerol in the cytosol_0. CDP-diacylglycerol synthetase (n-C16:0) (EC 2.7.7.41), encoded by kb|g.1984.peg.3247.
- L-Serine + CDP-1,2-dihexadecanoylglycerol => CMP + H+ + phosphatidylserine dihexadecanoyl in the cytosol_0. Phosphatidylserine syntase (n-C16:0) (EC 2.7.8.8), encoded by kb|g.1984.peg.1233.
- 2 H+ + phosphatidylserine dihexadecanoyl <=> CO2 + phosphatidylethanolamine dihexadecanoyl in the cytosol_0. Phosphatidylserine decarboxylase (n-C16:0) (EC 4.1.1.65), encoded by kb|g.1984.peg.3663.
- H+ + hexadecanoyl-acp + Malonyl-acyl-carrierprotein- => CO2 + ACP + 3-Oxooctodecanoyl-ACP in the cytosol_0. 3-Oxooctodecanoyl-ACP:malonyl-[acyl-carrier-protein] C-acyltransferase (decarboxylating) (EC 2.3.1.0), encoded by ((kb|g.1984.peg.2869) or (kb|g.1984.peg.2514) or (kb|g.1984.peg.3907)) and ((kb|g.1984.peg.652) or (kb|g.1984.peg.3601) or (kb|g.1984.peg.4537) or (kb|g.1984.peg.4669)).
- Isobutyryl-CoA + ACP <=> CoA + isobutyryl-ACP in the cytosol_0. 2-methylpropionyl-CoA:[acyl-carrier-protein] transferase (EC 2.3.1.0), encoded by kb|g.1984.peg.3539.
- H+ + Malonyl-acyl-carrierprotein- + isobutyryl-ACP => CO2 + ACP + 4-methyl-3-oxo-pentanoyl-ACP in the cytosol_0. 2-methylpropionyl-ACP:malonyl-[acyl-carrier-protein] C-acyltransferase (decarboxylating) (EC 2.3.1.0), encoded by ((kb|g.1984.peg.2869) or (kb|g.1984.peg.2514) or (kb|g.1984.peg.3907)) and ((kb|g.1984.peg.652) or (kb|g.1984.peg.3601) or (kb|g.1984.peg.4537) or (kb|g.1984.peg.4669)).
- CoA + 13-methyl-tetra-decanoyl-ACP <=> fa3coa + ACP in the cytosol_0. 13-methyl-tetra-decanoyl-ACP:[acyl-carrier-protein] transferase (EC 2.3.1.0), encoded by kb|g.1984.peg.3539.
- fa3coa + 1-isopentadecanoyl-sn-glycerol 3-phosphate => CoA + 1,2-diisopentadecanoyl-sn-glycerol 3-phosphate in the cytosol_0. isopentadecanoyl-1-acylglycerol-3-phosphate O-acyltransferase (EC 2.3.1.51), encoded by kb|g.1984.peg.4096.
- ATP + 1,2-Diisopentadecanoyl-sn-glycerol <=> ADP + 1,2-diisopentadecanoyl-sn-glycerol 3-phosphate in the cytosol_0. isopentadecanoyl-Diacylglycerol kinase (EC 2.7.1.107), encoded by kb|g.1984.peg.4310.
- CTP + 1,2-diisopentadecanoyl-sn-glycerol 3-phosphate <=> PPi + CDP-1,2-diisopentadecanoylglycerol in the cytosol_0. isopentadecanoyl-phosphatidate cytidylyltransferase (EC 2.7.7.41), encoded by kb|g.1984.peg.3247.
- L-Serine + CDP-1,2-diisopentadecanoylglycerol => CMP + H+ + Diisopentadecanoylphosphatidylserine in the cytosol_0. isopentadecanoyl-CDPdiacylglycerol-serine O-phosphatidyltransferase (EC 2.7.8.8), encoded by kb|g.1984.peg.1233.
- 2 H+ + Diisopentadecanoylphosphatidylserine <=> CO2 + Diisopentadecanoylphosphatidylethanolamine in the cytosol_0. isopentadecanoyl-phosphatidylserine decarboxylase (EC 4.1.1.65), encoded by kb|g.1984.peg.3663.
- CoA + 14-methyl-hexa-decanoyl-ACP <=> fa12coa + ACP in the cytosol_0. 14-methyl-hexa-decanoyl-ACP:[acyl-carrier-protein] transferase (EC 2.3.1.0), encoded by kb|g.1984.peg.3539.